eciSM966_batch (ecModels, model): Transport reactions (diffusion) (part 1 of 5)
Organism: an organism that the file does not name
823 reactions and 104 genes.

reaction | equation | compartment | EC | gene rule | PMID
diffusion: (S)-1-pyrroline-5-carboxylate [m]=>[c] | (S)-1-pyrroline-5-carboxylate [mitochondrion] => (S)-1-pyrroline-5-carboxylate [cytoplasm] | several | - | QCR9 [KLMA_30208] | -
diffusion: 2-(alpha-hydroxyethyl)thiamine diphosphate [m]=>[c] | 2-(alpha-hydroxyethyl)thiamine diphosphate [mitochondrion] => 2-(alpha-hydroxyethyl)thiamine diphosphate [cytoplasm] | several | - | QCR9 [KLMA_30208] | -
diffusion: ADP [e]<=>[c] | ADP [extracellular] => ADP [cytoplasm] | several | - | FUN26 [KLMA_30234] | -
diffusion: allantoate[e]=>[c] | allantoate [extracellular] => allantoate [cytoplasm] | several | - | AGP1 [KLMA_50040] or AGP2 [KLMA_70214] or AVT2 [KLMA_10102] or AVT3 [KLMA_70424] or AVT4 [KLMA_80233] or AVT6 [KLMA_70152] or AVT7 [KLMA_80122] or BAP3 [KLMA_40123] or BIO5 [KLMA_10005] or BIO5 [KLMA_20833] or BIO5 [KLMA_50637] or CAN1 [KLMA_10106] or DIP5 [KLMA_60074] or GAP1 [KLMA_10394] or GNP1 [KLMA_10071] or HIP1 [KLMA_80054] or HNM1 [KLMA_30509] or LYP1 [KLMA_10107] or MUP1 [KLMA_30073] or PUT4 [KLMA_30017] or PUT4 [KLMA_60221] or SAM3 [KLMA_50232] or SSY1 [KLMA_30352] or SSY1 [KLMA_50507] or TAT2 [KLMA_10532] or TPO5 [KLMA_10386] or UGA4 [KLMA_70384] or UGA4 [KLMA_80006] or UGA4 [KLMA_80007] | -
diffusion: allantoin [e]=>[c] | allantoin [extracellular] => allantoin [cytoplasm] | several | - | AGP1 [KLMA_50040] or AGP2 [KLMA_70214] or AVT2 [KLMA_10102] or AVT3 [KLMA_70424] or AVT4 [KLMA_80233] or AVT6 [KLMA_70152] or AVT7 [KLMA_80122] or BAP3 [KLMA_40123] or BIO5 [KLMA_10005] or BIO5 [KLMA_20833] or BIO5 [KLMA_50637] or CAN1 [KLMA_10106] or DIP5 [KLMA_60074] or GAP1 [KLMA_10394] or GNP1 [KLMA_10071] or HIP1 [KLMA_80054] or HNM1 [KLMA_30509] or LYP1 [KLMA_10107] or MUP1 [KLMA_30073] or PUT4 [KLMA_30017] or PUT4 [KLMA_60221] or SAM3 [KLMA_50232] or SSY1 [KLMA_30352] or SSY1 [KLMA_50507] or TAT2 [KLMA_10532] or TPO5 [KLMA_10386] or UGA4 [KLMA_70384] or UGA4 [KLMA_80006] or UGA4 [KLMA_80007] | -
diffusion: ammonium [e]<=>[c] | ammonium [extracellular] => ammonium [cytoplasm] | several | - | ADY2 [KLMA_20009] or ADY2 [KLMA_20099] or ADY2 [KLMA_70455] or ATO2 [KLMA_20586] or ATO3 [KLMA_20587] or MEP2 [KLMA_20766] or MEP3 [KLMA_70289] | -
diffusion: ammonium [m]<=>[c] | ammonium [mitochondrion] => ammonium [cytoplasm] | several | - | - | -
diffusion: beta-alanine [e]=>[c] | beta-alanine [extracellular] => beta-alanine [cytoplasm] | several | - | NYV1 [KLMA_40152] or PEP12 [KLMA_10689] or SNC2 [KLMA_50112] or SSO1 [KLMA_70218] or TLG2 [KLMA_10527] or VAM3 [KLMA_80235] | -
diffusion: bicarbonate [m]=>[c] | bicarbonate [mitochondrion] => bicarbonate [cytoplasm] | several | - | QCR9 [KLMA_30208] | -
diffusion: bicarbonate [e]<=>[c] (arm) | bicarbonate => pmet_r_1571 | cytoplasm | - | GRP78 [KLMA_20691] or KLMA_60040 or SSA2 [KLMA_20459] or SSA3 [KLMA_80367] or SSB [KLMA_50592] or SSC1 [KLMA_10712] or SSQ1 [KLMA_50274] | -
diffusion: bicarbonate [e]<=>[c] (No1) | 0.00023148 prot_W0TAL8 [cytoplasm] + pmet_r_1571 [cytoplasm] => bicarbonate [extracellular] | several | - | GRP78 [KLMA_20691] | -
diffusion: bicarbonate [e]<=>[c] (reversible) (arm) | bicarbonate => pmet_r_1571_REV | extracellular | - | GRP78 [KLMA_20691] or KLMA_60040 or SSA2 [KLMA_20459] or SSA3 [KLMA_80367] or SSB [KLMA_50592] or SSC1 [KLMA_10712] or SSQ1 [KLMA_50274] | -
diffusion: bicarbonate [e]<=>[c] (reversible) (No1) | 0.00023148 prot_W0TAL8 [cytoplasm] + pmet_r_1571_REV [extracellular] => bicarbonate [cytoplasm] | several | - | GRP78 [KLMA_20691] | -
diffusion: bicarbonate [e]<=>[c] (reversible) (No2) | 0.00023148 prot_W0TEW4 [cytoplasm] + pmet_r_1571_REV [extracellular] => bicarbonate [cytoplasm] | several | - | KLMA_60040 | -
diffusion: bicarbonate [e]<=>[c] (reversible) (No3) | 0.00023148 prot_W0T5M8 [cytoplasm] + pmet_r_1571_REV [extracellular] => bicarbonate [cytoplasm] | several | - | SSA2 [KLMA_20459] | -
diffusion: bicarbonate [e]<=>[c] (reversible) (No4) | 0.00023148 prot_W0THY0 [cytoplasm] + pmet_r_1571_REV [extracellular] => bicarbonate [cytoplasm] | several | - | SSA3 [KLMA_80367] | -
diffusion: bicarbonate [e]<=>[c] (reversible) (No5) | 0.00023148 prot_W0TEK8 [cytoplasm] + pmet_r_1571_REV [extracellular] => bicarbonate [cytoplasm] | several | - | SSB [KLMA_50592] | -
diffusion: bicarbonate [e]<=>[c] (reversible) (No6) | 0.00023148 prot_W0T8D4 [cytoplasm] + pmet_r_1571_REV [extracellular] => bicarbonate [cytoplasm] | several | - | SSC1 [KLMA_10712] | -
diffusion: bicarbonate [e]<=>[c] (reversible) (No7) | 0.00023148 prot_W0TD19 [cytoplasm] + pmet_r_1571_REV [extracellular] => bicarbonate [cytoplasm] | several | - | SSQ1 [KLMA_50274] | -
diffusion: bicarbonate [e]<=>[c] (No2) | 0.00023148 prot_W0TEW4 [cytoplasm] + pmet_r_1571 [cytoplasm] => bicarbonate [extracellular] | several | - | KLMA_60040 | -
diffusion: bicarbonate [e]<=>[c] (No3) | 0.00023148 prot_W0T5M8 [cytoplasm] + pmet_r_1571 [cytoplasm] => bicarbonate [extracellular] | several | - | SSA2 [KLMA_20459] | -
diffusion: bicarbonate [e]<=>[c] (No4) | 0.00023148 prot_W0THY0 [cytoplasm] + pmet_r_1571 [cytoplasm] => bicarbonate [extracellular] | several | - | SSA3 [KLMA_80367] | -
diffusion: bicarbonate [e]<=>[c] (No5) | 0.00023148 prot_W0TEK8 [cytoplasm] + pmet_r_1571 [cytoplasm] => bicarbonate [extracellular] | several | - | SSB [KLMA_50592] | -
diffusion: bicarbonate [e]<=>[c] (No6) | 0.00023148 prot_W0T8D4 [cytoplasm] + pmet_r_1571 [cytoplasm] => bicarbonate [extracellular] | several | - | SSC1 [KLMA_10712] | -
diffusion: bicarbonate [e]<=>[c] (No7) | 0.00023148 prot_W0TD19 [cytoplasm] + pmet_r_1571 [cytoplasm] => bicarbonate [extracellular] | several | - | SSQ1 [KLMA_50274] | -
diffusion: carbon dioxide [e]<=>[c] | carbon dioxide [extracellular] => carbon dioxide [cytoplasm] | several | - | - | -
diffusion: carbon dioxide [m]<=>[c] | carbon dioxide [mitochondrion] => carbon dioxide [cytoplasm] | several | - | - | -
diffusion: D-glucosamine [e]=>[c] | D-glucosamine [extracellular] => D-glucosamine [cytoplasm] | several | - | - | -
diffusion: ethyl acetate [c]=>[e] | ethyl acetate [cytoplasm] => ethyl acetate [extracellular] | several | - | - | -
diffusion: glutathione disulfide[e]=>[c] | glutathione disulfide [extracellular] => glutathione disulfide [cytoplasm] | several | - | - | -
diffusion: glutathione[e]=>[c] | glutathione [extracellular] => glutathione [cytoplasm] | several | - | OPT1 [KLMA_20004] | -
diffusion: GTP [c]<=>[m] | GTP [cytoplasm] => GTP [mitochondrion] | several | - | KLMA_60040 | -
diffusion: GTP [m]=>[c] | GTP [mitochondrion] => GTP [cytoplasm] | several | - | QCR9 [KLMA_30208] | -
diffusion: H+ [c]<=>[r] | H+ [cytoplasm] => H+ [endoplasmic Reticulum] | several | - | - | -
diffusion: H+ [c]=>[e] | 2 H+ [cytoplasm] => 2 H+ [extracellular] | several | - | COB [KLMA_90003] | -
diffusion: H2O [e]<=>[c] | H2O [extracellular] => H2O [cytoplasm] | several | - | AQY1 [KLMA_30348] or VMA21 [KLMA_50447] | -
diffusion: H2O [m]<=>[c] | H2O [mitochondrion] => H2O [cytoplasm] | several | - | - | -
diffusion: histamine [c]=>[e] | histamine [cytoplasm] => histamine [extracellular] | several | - | NYV1 [KLMA_40152] or PEP12 [KLMA_10689] or SNC2 [KLMA_50112] or SSO1 [KLMA_70218] or TLG2 [KLMA_10527] or VAM3 [KLMA_80235] | -
diffusion: isobutyl acetate [c]=>[e] | isobutyl acetate [cytoplasm] => isobutyl acetate [extracellular] | several | - | - | -
diffusion: L-methionine [e]=>[c] | L-methionine [extracellular] => L-methionine [cytoplasm] | several | - | MUP3 [KLMA_80416] | -
diffusion: NADPH [c]<=>[r] | NADPH [cytoplasm] => NADPH [endoplasmic Reticulum] | several | - | - | -
diffusion: nitrate [m]=>[c] | nitrate [mitochondrion] => nitrate [cytoplasm] | several | - | QCR9 [KLMA_30208] | -
diffusion: nitrate [e]<=>[c] (reversible) (arm) | nitrate => pmet_r_1678_REV | cytoplasm | - | GRP78 [KLMA_20691] or KLMA_60323 or SSA2 [KLMA_20459] or SSA3 [KLMA_80367] or SSB [KLMA_50592] or SSC1 [KLMA_10712] or SSQ1 [KLMA_50274] | -
diffusion: nitrate [e]<=>[c] (reversible) (No1) | 0.00023148 prot_W0TAL8 [cytoplasm] + pmet_r_1678_REV [cytoplasm] => nitrate [extracellular] | several | - | GRP78 [KLMA_20691] | -
diffusion: nitrate [e]<=>[c] (arm) | nitrate => pmet_r_1678 | extracellular | - | GRP78 [KLMA_20691] or KLMA_60323 or SSA2 [KLMA_20459] or SSA3 [KLMA_80367] or SSB [KLMA_50592] or SSC1 [KLMA_10712] or SSQ1 [KLMA_50274] | -
diffusion: nitrate [e]<=>[c] (No1) | 0.00023148 prot_W0TAL8 [cytoplasm] + pmet_r_1678 [extracellular] => nitrate [cytoplasm] | several | - | GRP78 [KLMA_20691] | -
diffusion: nitrate [e]<=>[c] (No2) | 0.00023148 prot_W0THK9 [cytoplasm] + pmet_r_1678 [extracellular] => nitrate [cytoplasm] | several | - | KLMA_60323 | -
diffusion: nitrate [e]<=>[c] (No3) | 0.00023148 prot_W0T5M8 [cytoplasm] + pmet_r_1678 [extracellular] => nitrate [cytoplasm] | several | - | SSA2 [KLMA_20459] | -
diffusion: nitrate [e]<=>[c] (No4) | 0.00023148 prot_W0THY0 [cytoplasm] + pmet_r_1678 [extracellular] => nitrate [cytoplasm] | several | - | SSA3 [KLMA_80367] | -
diffusion: nitrate [e]<=>[c] (No5) | 0.00023148 prot_W0TEK8 [cytoplasm] + pmet_r_1678 [extracellular] => nitrate [cytoplasm] | several | - | SSB [KLMA_50592] | -
diffusion: nitrate [e]<=>[c] (No6) | 0.00023148 prot_W0T8D4 [cytoplasm] + pmet_r_1678 [extracellular] => nitrate [cytoplasm] | several | - | SSC1 [KLMA_10712] | -
diffusion: nitrate [e]<=>[c] (No7) | 0.00023148 prot_W0TD19 [cytoplasm] + pmet_r_1678 [extracellular] => nitrate [cytoplasm] | several | - | SSQ1 [KLMA_50274] | -
diffusion: nitrate [e]<=>[c] (reversible) (No2) | 0.00023148 prot_W0THK9 [cytoplasm] + pmet_r_1678_REV [cytoplasm] => nitrate [extracellular] | several | - | KLMA_60323 | -
diffusion: nitrate [e]<=>[c] (reversible) (No3) | 0.00023148 prot_W0T5M8 [cytoplasm] + pmet_r_1678_REV [cytoplasm] => nitrate [extracellular] | several | - | SSA2 [KLMA_20459] | -
diffusion: nitrate [e]<=>[c] (reversible) (No4) | 0.00023148 prot_W0THY0 [cytoplasm] + pmet_r_1678_REV [cytoplasm] => nitrate [extracellular] | several | - | SSA3 [KLMA_80367] | -
diffusion: nitrate [e]<=>[c] (reversible) (No5) | 0.00023148 prot_W0TEK8 [cytoplasm] + pmet_r_1678_REV [cytoplasm] => nitrate [extracellular] | several | - | SSB [KLMA_50592] | -
diffusion: nitrate [e]<=>[c] (reversible) (No6) | 0.00023148 prot_W0T8D4 [cytoplasm] + pmet_r_1678_REV [cytoplasm] => nitrate [extracellular] | several | - | SSC1 [KLMA_10712] | -
diffusion: nitrate [e]<=>[c] (reversible) (No7) | 0.00023148 prot_W0TD19 [cytoplasm] + pmet_r_1678_REV [cytoplasm] => nitrate [extracellular] | several | - | SSQ1 [KLMA_50274] | -
diffusion: nitric oxide [c]=>[e] | nitric oxide [cytoplasm] => nitric oxide [extracellular] | several | - | NYV1 [KLMA_40152] or PEP12 [KLMA_10689] or SNC2 [KLMA_50112] or SSO1 [KLMA_70218] or TLG2 [KLMA_10527] or VAM3 [KLMA_80235] | -
diffusion: NMN[e]=>[c] | NMN [extracellular] => NMN [cytoplasm] | several | - | - | -
diffusion: oxygen [c]<=>[m] | oxygen [cytoplasm] => oxygen [mitochondrion] | several | - | - | -
diffusion: oxygen [e]<=>[c] | oxygen [extracellular] => oxygen [cytoplasm] | several | - | - | -
diffusion: phosphate [e]=>[c] | phosphate [extracellular] => phosphate [cytoplasm] | several | - | SYG1 [KLMA_40337] | -
diffusion: riboflavin [e]=>[c] | riboflavin [extracellular] => riboflavin [cytoplasm] | several | - | ESBP6 [KLMA_60256] or MCH2 [KLMA_10295] or MCH2 [KLMA_30310] or MCH2 [KLMA_70459] or MCH4 [KLMA_80179] or MCH5 [KLMA_20326] | -
diffusion: S-adenosyl-L-methionine [m]=>[c] | S-adenosyl-L-methionine [mitochondrion] => S-adenosyl-L-methionine [cytoplasm] | several | - | QCR9 [KLMA_30208] | -
diffusion: sulphite[c]=>[e] | sulphite [cytoplasm] => sulphite [extracellular] | several | - | SSU1 [KLMA_10788] | -
diffusion: TDP [m]=>[c] | TDP [mitochondrion] => TDP [cytoplasm] | several | - | QCR9 [KLMA_30208] | -
diffusion: thymidine[e]=>[c] | thymidine [extracellular] => thymidine [cytoplasm] | several | - | - | -
diffusion: xanthosine[e]=>[c] | xanthosine [extracellular] => xanthosine [cytoplasm] | several | - | - | -
diffusion: ADP [e]<=>[c] (reversible) | ADP [cytoplasm] => ADP [extracellular] | several | - | FUN26 [KLMA_30234] | -
diffusion: ammonium [e]<=>[c] (reversible) | ammonium [cytoplasm] => ammonium [extracellular] | several | - | ADY2 [KLMA_20009] or ADY2 [KLMA_20099] or ADY2 [KLMA_70455] or ATO2 [KLMA_20586] or ATO3 [KLMA_20587] or MEP2 [KLMA_20766] or MEP3 [KLMA_70289] | -
diffusion: ammonium [m]<=>[c] (reversible) | ammonium [cytoplasm] => ammonium [mitochondrion] | several | - | - | -
diffusion: carbon dioxide [e]<=>[c] (reversible) | carbon dioxide [cytoplasm] => carbon dioxide [extracellular] | several | - | - | -
diffusion: carbon dioxide [m]<=>[c] (reversible) | carbon dioxide [cytoplasm] => carbon dioxide [mitochondrion] | several | - | - | -
diffusion: H+ [c]<=>[r] (reversible) | H+ [endoplasmic Reticulum] => H+ [cytoplasm] | several | - | - | -
diffusion: H2O [e]<=>[c] (reversible) | H2O [cytoplasm] => H2O [extracellular] | several | - | AQY1 [KLMA_30348] or VMA21 [KLMA_50447] | -
diffusion: H2O [m]<=>[c] (reversible) | H2O [cytoplasm] => H2O [mitochondrion] | several | - | - | -
diffusion: NADPH [c]<=>[r] (reversible) | NADPH [endoplasmic Reticulum] => NADPH [cytoplasm] | several | - | - | -
diffusion: oxygen [c]<=>[m] (reversible) | oxygen [mitochondrion] => oxygen [cytoplasm] | several | - | - | -
diffusion: oxygen [e]<=>[c] (reversible) | oxygen [cytoplasm] => oxygen [extracellular] | several | - | - | -
diffusion: ATP [e]<=>[c] (arm) | ATP => pmet_r_1566 | extracellular | - | FUN26 [KLMA_30234] or GRP78 [KLMA_20691] or KLMA_60040 or SSA2 [KLMA_20459] or SSA3 [KLMA_80367] or SSB [KLMA_50592] or SSC1 [KLMA_10712] or SSQ1 [KLMA_50274] | -
diffusion: ATP [e]<=>[c] (No1) | pmet_r_1566 [extracellular] + 0.00023148 prot_W0TBQ2 [cytoplasm] => ATP [cytoplasm] | several | - | FUN26 [KLMA_30234] | -
diffusion: ATP [e]<=>[c] (No2) | 0.00023148 prot_W0TAL8 [cytoplasm] + pmet_r_1566 [extracellular] => ATP [cytoplasm] | several | - | GRP78 [KLMA_20691] | -
diffusion: ATP [e]<=>[c] (No3) | 0.00023148 prot_W0TEW4 [cytoplasm] + pmet_r_1566 [extracellular] => ATP [cytoplasm] | several | - | KLMA_60040 | -
diffusion: ATP [e]<=>[c] (No4) | 0.00023148 prot_W0T5M8 [cytoplasm] + pmet_r_1566 [extracellular] => ATP [cytoplasm] | several | - | SSA2 [KLMA_20459] | -
diffusion: ATP [e]<=>[c] (No5) | 0.00023148 prot_W0THY0 [cytoplasm] + pmet_r_1566 [extracellular] => ATP [cytoplasm] | several | - | SSA3 [KLMA_80367] | -
diffusion: ATP [e]<=>[c] (No6) | 0.00023148 prot_W0TEK8 [cytoplasm] + pmet_r_1566 [extracellular] => ATP [cytoplasm] | several | - | SSB [KLMA_50592] | -
diffusion: ATP [e]<=>[c] (No7) | 0.00023148 prot_W0T8D4 [cytoplasm] + pmet_r_1566 [extracellular] => ATP [cytoplasm] | several | - | SSC1 [KLMA_10712] | -
diffusion: ATP [e]<=>[c] (No8) | 0.00023148 prot_W0TD19 [cytoplasm] + pmet_r_1566 [extracellular] => ATP [cytoplasm] | several | - | SSQ1 [KLMA_50274] | -
diffusion: H+ [e]<=>[c] (arm) | H+ => pmet_r_1624 | cytoplasm | - | GRP78 [KLMA_20691] or SSA2 [KLMA_20459] or SSA3 [KLMA_80367] or SSB [KLMA_50592] or SSC1 [KLMA_10712] or SSQ1 [KLMA_50274] | -
diffusion: H+ [e]<=>[c] (No1) | 0.00023148 prot_W0TAL8 [cytoplasm] + pmet_r_1624 [cytoplasm] => H+ [extracellular] | several | - | GRP78 [KLMA_20691] | -
diffusion: H+ [e]<=>[c] (No2) | 0.00023148 prot_W0T5M8 [cytoplasm] + pmet_r_1624 [cytoplasm] => H+ [extracellular] | several | - | SSA2 [KLMA_20459] | -
diffusion: H+ [e]<=>[c] (No3) | 0.00023148 prot_W0THY0 [cytoplasm] + pmet_r_1624 [cytoplasm] => H+ [extracellular] | several | - | SSA3 [KLMA_80367] | -
diffusion: H+ [e]<=>[c] (No4) | 0.00023148 prot_W0TEK8 [cytoplasm] + pmet_r_1624 [cytoplasm] => H+ [extracellular] | several | - | SSB [KLMA_50592] | -
diffusion: H+ [e]<=>[c] (No5) | 0.00023148 prot_W0T8D4 [cytoplasm] + pmet_r_1624 [cytoplasm] => H+ [extracellular] | several | - | SSC1 [KLMA_10712] | -
diffusion: H+ [e]<=>[c] (No6) | 0.00023148 prot_W0TD19 [cytoplasm] + pmet_r_1624 [cytoplasm] => H+ [extracellular] | several | - | SSQ1 [KLMA_50274] | -
diffusion: phosphate [e]<=>[c] (arm) | phosphate => pmet_r_1695 | cytoplasm | - | GRP78 [KLMA_20691] or SSA2 [KLMA_20459] or SSA3 [KLMA_80367] or SSB [KLMA_50592] or SSC1 [KLMA_10712] or SSQ1 [KLMA_50274] | -
diffusion: phosphate [e]<=>[c] (No1) | 0.00023148 prot_W0TAL8 [cytoplasm] + pmet_r_1695 [cytoplasm] => phosphate [extracellular] | several | - | GRP78 [KLMA_20691] | -
diffusion: phosphate [e]<=>[c] (No2) | 0.00023148 prot_W0T5M8 [cytoplasm] + pmet_r_1695 [cytoplasm] => phosphate [extracellular] | several | - | SSA2 [KLMA_20459] | -
diffusion: phosphate [e]<=>[c] (No3) | 0.00023148 prot_W0THY0 [cytoplasm] + pmet_r_1695 [cytoplasm] => phosphate [extracellular] | several | - | SSA3 [KLMA_80367] | -
diffusion: phosphate [e]<=>[c] (No4) | 0.00023148 prot_W0TEK8 [cytoplasm] + pmet_r_1695 [cytoplasm] => phosphate [extracellular] | several | - | SSB [KLMA_50592] | -
diffusion: phosphate [e]<=>[c] (No5) | 0.00023148 prot_W0T8D4 [cytoplasm] + pmet_r_1695 [cytoplasm] => phosphate [extracellular] | several | - | SSC1 [KLMA_10712] | -
diffusion: phosphate [e]<=>[c] (No6) | 0.00023148 prot_W0TD19 [cytoplasm] + pmet_r_1695 [cytoplasm] => phosphate [extracellular] | several | - | SSQ1 [KLMA_50274] | -
diffusion: ATP [e]<=>[c] (reversible) (arm) | ATP => pmet_r_1566_REV | cytoplasm | - | FUN26 [KLMA_30234] or GRP78 [KLMA_20691] or KLMA_60040 or SSA2 [KLMA_20459] or SSA3 [KLMA_80367] or SSB [KLMA_50592] or SSC1 [KLMA_10712] or SSQ1 [KLMA_50274] | -
diffusion: ATP [e]<=>[c] (reversible) (No1) | 0.00023148 prot_W0TBQ2 [cytoplasm] + pmet_r_1566_REV [cytoplasm] => ATP [extracellular] | several | - | FUN26 [KLMA_30234] | -
diffusion: ATP [e]<=>[c] (reversible) (No2) | 0.00023148 prot_W0TAL8 [cytoplasm] + pmet_r_1566_REV [cytoplasm] => ATP [extracellular] | several | - | GRP78 [KLMA_20691] | -
diffusion: ATP [e]<=>[c] (reversible) (No3) | 0.00023148 prot_W0TEW4 [cytoplasm] + pmet_r_1566_REV [cytoplasm] => ATP [extracellular] | several | - | KLMA_60040 | -
diffusion: ATP [e]<=>[c] (reversible) (No4) | 0.00023148 prot_W0T5M8 [cytoplasm] + pmet_r_1566_REV [cytoplasm] => ATP [extracellular] | several | - | SSA2 [KLMA_20459] | -
diffusion: ATP [e]<=>[c] (reversible) (No5) | 0.00023148 prot_W0THY0 [cytoplasm] + pmet_r_1566_REV [cytoplasm] => ATP [extracellular] | several | - | SSA3 [KLMA_80367] | -
diffusion: ATP [e]<=>[c] (reversible) (No6) | 0.00023148 prot_W0TEK8 [cytoplasm] + pmet_r_1566_REV [cytoplasm] => ATP [extracellular] | several | - | SSB [KLMA_50592] | -
diffusion: ATP [e]<=>[c] (reversible) (No7) | 0.00023148 prot_W0T8D4 [cytoplasm] + pmet_r_1566_REV [cytoplasm] => ATP [extracellular] | several | - | SSC1 [KLMA_10712] | -
diffusion: ATP [e]<=>[c] (reversible) (No8) | 0.00023148 prot_W0TD19 [cytoplasm] + pmet_r_1566_REV [cytoplasm] => ATP [extracellular] | several | - | SSQ1 [KLMA_50274] | -
diffusion: H+ [e]<=>[c] (reversible) (arm) | H+ => pmet_r_1624_REV | extracellular | - | GRP78 [KLMA_20691] or SSA2 [KLMA_20459] or SSA3 [KLMA_80367] or SSB [KLMA_50592] or SSC1 [KLMA_10712] or SSQ1 [KLMA_50274] | -
diffusion: H+ [e]<=>[c] (reversible) (No1) | 0.00023148 prot_W0TAL8 [cytoplasm] + pmet_r_1624_REV [extracellular] => H+ [cytoplasm] | several | - | GRP78 [KLMA_20691] | -
diffusion: H+ [e]<=>[c] (reversible) (No2) | 0.00023148 prot_W0T5M8 [cytoplasm] + pmet_r_1624_REV [extracellular] => H+ [cytoplasm] | several | - | SSA2 [KLMA_20459] | -
diffusion: H+ [e]<=>[c] (reversible) (No3) | 0.00023148 prot_W0THY0 [cytoplasm] + pmet_r_1624_REV [extracellular] => H+ [cytoplasm] | several | - | SSA3 [KLMA_80367] | -
diffusion: H+ [e]<=>[c] (reversible) (No4) | 0.00023148 prot_W0TEK8 [cytoplasm] + pmet_r_1624_REV [extracellular] => H+ [cytoplasm] | several | - | SSB [KLMA_50592] | -
diffusion: H+ [e]<=>[c] (reversible) (No5) | 0.00023148 prot_W0T8D4 [cytoplasm] + pmet_r_1624_REV [extracellular] => H+ [cytoplasm] | several | - | SSC1 [KLMA_10712] | -
diffusion: H+ [e]<=>[c] (reversible) (No6) | 0.00023148 prot_W0TD19 [cytoplasm] + pmet_r_1624_REV [extracellular] => H+ [cytoplasm] | several | - | SSQ1 [KLMA_50274] | -
diffusion: phosphate [e]<=>[c] (reversible) (arm) | phosphate => pmet_r_1695_REV | extracellular | - | GRP78 [KLMA_20691] or SSA2 [KLMA_20459] or SSA3 [KLMA_80367] or SSB [KLMA_50592] or SSC1 [KLMA_10712] or SSQ1 [KLMA_50274] | -
diffusion: phosphate [e]<=>[c] (reversible) (No1) | 0.00023148 prot_W0TAL8 [cytoplasm] + pmet_r_1695_REV [extracellular] => phosphate [cytoplasm] | several | - | GRP78 [KLMA_20691] | -
diffusion: phosphate [e]<=>[c] (reversible) (No2) | 0.00023148 prot_W0T5M8 [cytoplasm] + pmet_r_1695_REV [extracellular] => phosphate [cytoplasm] | several | - | SSA2 [KLMA_20459] | -
diffusion: phosphate [e]<=>[c] (reversible) (No3) | 0.00023148 prot_W0THY0 [cytoplasm] + pmet_r_1695_REV [extracellular] => phosphate [cytoplasm] | several | - | SSA3 [KLMA_80367] | -
diffusion: phosphate [e]<=>[c] (reversible) (No4) | 0.00023148 prot_W0TEK8 [cytoplasm] + pmet_r_1695_REV [extracellular] => phosphate [cytoplasm] | several | - | SSB [KLMA_50592] | -
diffusion: phosphate [e]<=>[c] (reversible) (No5) | 0.00023148 prot_W0T8D4 [cytoplasm] + pmet_r_1695_REV [extracellular] => phosphate [cytoplasm] | several | - | SSC1 [KLMA_10712] | -
diffusion: phosphate [e]<=>[c] (reversible) (No6) | 0.00023148 prot_W0TD19 [cytoplasm] + pmet_r_1695_REV [extracellular] => phosphate [cytoplasm] | several | - | SSQ1 [KLMA_50274] | -
diffusion: (R,R)-2,3-butanediol[c]<=>[e] | (R,R)-2,3-butanediol [cytoplasm] => (R,R)-2,3-butanediol [extracellular] | several | - | - | -
diffusion: (R,R)-2,3-butanediol[c]<=>[e] (reversible) | (R,R)-2,3-butanediol [extracellular] => (R,R)-2,3-butanediol [cytoplasm] | several | - | - | -
diffusion: (R)-mevalonate[e]<=>[c] | (R)-mevalonate [extracellular] => (R)-mevalonate [cytoplasm] | several | - | - | -
diffusion: (R)-mevalonate[e]<=>[c] (reversible) | (R)-mevalonate [cytoplasm] => (R)-mevalonate [extracellular] | several | - | - | -
diffusion: (S)-3-methyl-2-oxopentanoate [m]<=>[c] | (S)-3-methyl-2-oxopentanoate [mitochondrion] => (S)-3-methyl-2-oxopentanoate [cytoplasm] | several | - | KLMA_60040 | -
diffusion: (S)-3-methyl-2-oxopentanoate [m]<=>[c] (reversible) | (S)-3-methyl-2-oxopentanoate [cytoplasm] => (S)-3-methyl-2-oxopentanoate [mitochondrion] | several | - | KLMA_60040 | -
diffusion: (S)-3-methyl-2-oxopentanoate[e]<=>[c] (reversible) | (S)-3-methyl-2-oxopentanoate [cytoplasm] => (S)-3-methyl-2-oxopentanoate [extracellular] | several | - | - | -
diffusion: (S)-3-methyl-2-oxopentanoate[e]<=>[c] | (S)-3-methyl-2-oxopentanoate [extracellular] => (S)-3-methyl-2-oxopentanoate [cytoplasm] | several | - | - | -
diffusion: 14-demethyllanosterol[e]<=>[c] | 14-demethyllanosterol [extracellular] => 14-demethyllanosterol [cytoplasm] | several | - | - | -
diffusion: 14-demethyllanosterol[e]<=>[c] (reversible) | 14-demethyllanosterol [cytoplasm] => 14-demethyllanosterol [extracellular] | several | - | - | -
diffusion: 2-dehydropantoate [m]<=>[c] | 2-dehydropantoate [mitochondrion] => 2-dehydropantoate [cytoplasm] | several | - | KLMA_60040 | -
diffusion: 2-dehydropantoate [m]<=>[c] (reversible) | 2-dehydropantoate [cytoplasm] => 2-dehydropantoate [mitochondrion] | several | - | KLMA_60040 | -
diffusion: 2-isopropylmalate [m]<=>[c] | 2-isopropylmalate [mitochondrion] => 2-isopropylmalate [cytoplasm] | several | - | KLMA_60040 | -
diffusion: 2-isopropylmalate[c]<=>[e] | 2-isopropylmalate [cytoplasm] => 2-isopropylmalate [extracellular] | several | - | - | -
diffusion: 2-isopropylmalate[c]<=>[e] (reversible) | 2-isopropylmalate [extracellular] => 2-isopropylmalate [cytoplasm] | several | - | - | -
diffusion: 2-isopropylmalate [m]<=>[c] (reversible) | 2-isopropylmalate [cytoplasm] => 2-isopropylmalate [mitochondrion] | several | - | KLMA_60040 | -
diffusion: 2-methylcitrate [m]<=>[c] | 2-methylcitrate [mitochondrion] => 2-methylcitrate [cytoplasm] | several | - | KLMA_60040 | -
diffusion: 2-methylcitrate [m]<=>[c] (reversible) | 2-methylcitrate [cytoplasm] => 2-methylcitrate [mitochondrion] | several | - | KLMA_60040 | -
diffusion: 2-phenylethanol [e]<=>[c] | 2-phenylethanol [extracellular] => 2-phenylethanol [cytoplasm] | several | - | - | -
diffusion: 2-phenylethanol [e]<=>[c] (reversible) | 2-phenylethanol [cytoplasm] => 2-phenylethanol [extracellular] | several | - | - | -
diffusion: 2-phenylethanol [m]<=>[c] (reversible) | 2-phenylethanol [cytoplasm] => 2-phenylethanol [mitochondrion] | several | - | - | -
diffusion: 2-phenylethanol [m]<=>[c] | 2-phenylethanol [mitochondrion] => 2-phenylethanol [cytoplasm] | several | - | - | -
diffusion: 2'-deoxyadenosine [e]<=>[c] | 2'-deoxyadenosine [extracellular] => 2'-deoxyadenosine [cytoplasm] | several | - | FUN26 [KLMA_30234] | -
diffusion: 2'-deoxyadenosine [e]<=>[c] (reversible) | 2'-deoxyadenosine [cytoplasm] => 2'-deoxyadenosine [extracellular] | several | - | FUN26 [KLMA_30234] | -
diffusion: 2'-deoxyguanosine [e]<=>[c] | 2'-deoxyguanosine [extracellular] => 2'-deoxyguanosine [cytoplasm] | several | - | FUN26 [KLMA_30234] | -
diffusion: 2'-deoxyguanosine [e]<=>[c] (reversible) | 2'-deoxyguanosine [cytoplasm] => 2'-deoxyguanosine [extracellular] | several | - | FUN26 [KLMA_30234] | -
diffusion: 2'-deoxyinosine [e]<=>[c] | 2'-deoxyinosine [extracellular] => 2'-deoxyinosine [cytoplasm] | several | - | FUN26 [KLMA_30234] | -
diffusion: 2'-deoxyinosine [e]<=>[c] (reversible) | 2'-deoxyinosine [cytoplasm] => 2'-deoxyinosine [extracellular] | several | - | FUN26 [KLMA_30234] | -
diffusion: 2'-deoxyuridine [e]<=>[c] | 2'-deoxyuridine [extracellular] => 2'-deoxyuridine [cytoplasm] | several | - | FUN26 [KLMA_30234] | -
diffusion: 2'-deoxyuridine [e]<=>[c] (reversible) | 2'-deoxyuridine [cytoplasm] => 2'-deoxyuridine [extracellular] | several | - | FUN26 [KLMA_30234] | -
diffusion: 3-methoxy-4-hydroxymandelate [m]=>[c] | 3-methoxy-4-hydroxymandelate [mitochondrion] => 3-methoxy-4-hydroxymandelate [cytoplasm] | several | - | QCR9 [KLMA_30208] | -
diffusion: 3-methoxy-4-hydroxymandelate[ [c]<=>[m] | 3-methoxy-4-hydroxymandelate [cytoplasm] => 3-methoxy-4-hydroxymandelate [mitochondrion] | several | - | KLMA_60040 | -
diffusion: 3-methyl-2-oxobutanoate [c]<=>[r] | 3-methyl-2-oxobutanoate [cytoplasm] => 3-methyl-2-oxobutanoate [endoplasmic Reticulum] | several | - | - | -
diffusion: 3-methyl-2-oxobutanoate [c]<=>[r] (reversible) | 3-methyl-2-oxobutanoate [endoplasmic Reticulum] => 3-methyl-2-oxobutanoate [cytoplasm] | several | - | - | -
diffusion: 3-methyl-2-oxobutanoate [m]<=>[c] (reversible) | 3-methyl-2-oxobutanoate [cytoplasm] => 3-methyl-2-oxobutanoate [mitochondrion] | several | - | KLMA_60040 | -
diffusion: 3-methyl-2-oxobutanoate [m]<=>[c] | 3-methyl-2-oxobutanoate [mitochondrion] => 3-methyl-2-oxobutanoate [cytoplasm] | several | - | KLMA_60040 | -
diffusion: 3-methylbutanal[c]<=>[e] | 3-methylbutanal [cytoplasm] => 3-methylbutanal [extracellular] | several | - | - | -
diffusion: 3-methylbutanal[c]<=>[e] (reversible) | 3-methylbutanal [extracellular] => 3-methylbutanal [cytoplasm] | several | - | - | -
diffusion: 3-methylbutanal[c]<=>[m] | 3-methylbutanal [cytoplasm] => 3-methylbutanal [mitochondrion] | several | - | - | -
diffusion: 3-methylbutanal[c]<=>[m] (reversible) | 3-methylbutanal [mitochondrion] => 3-methylbutanal [cytoplasm] | several | - | - | -
diffusion: 3,4-dihydroxyphenylacetate [c]<=>[m] | 3,4-dihydroxyphenylacetate [cytoplasm] => 3,4-dihydroxyphenylacetate [mitochondrion] | several | - | KLMA_60040 | -
diffusion: 3,4-dihydroxyphenylacetate [m]=>[c] | 3,4-dihydroxyphenylacetate [mitochondrion] => 3,4-dihydroxyphenylacetate [cytoplasm] | several | - | QCR9 [KLMA_30208] | -
diffusion: 4-methyl-2-oxopentanoate [m]<=>[c] | 4-methyl-2-oxopentanoate [mitochondrion] => 4-methyl-2-oxopentanoate [cytoplasm] | several | - | KLMA_60040 | -
diffusion: 4-methyl-2-oxopentanoate [m]<=>[c] (reversible) | 4-methyl-2-oxopentanoate [cytoplasm] => 4-methyl-2-oxopentanoate [mitochondrion] | several | - | KLMA_60040 | -
diffusion: 5-aminolevulinate[c]<=>[m] | 5-aminolevulinate [cytoplasm] => 5-aminolevulinate [mitochondrion] | several | - | - | -
diffusion: 5-aminolevulinate[c]<=>[m] (reversible) | 5-aminolevulinate [mitochondrion] => 5-aminolevulinate [cytoplasm] | several | - | - | -
diffusion: 5-formyltetrahydrofolic acid[e]<=>[c] | 5-formyltetrahydrofolic acid [extracellular] => 5-formyltetrahydrofolic acid [cytoplasm] | several | - | - | -
diffusion: 5-formyltetrahydrofolic acid[e]<=>[c] (reversible) | 5-formyltetrahydrofolic acid [cytoplasm] => 5-formyltetrahydrofolic acid [extracellular] | several | - | - | -
diffusion: 7,8-diaminononanoate[e]<=>[c] | 7,8-diaminononanoate [extracellular] => 7,8-diaminononanoate [cytoplasm] | several | - | - | -
diffusion: 7,8-diaminononanoate[e]<=>[c] (reversible) | 7,8-diaminononanoate [cytoplasm] => 7,8-diaminononanoate [extracellular] | several | - | - | -
diffusion: 9H-xanthine[e]<=>[c] | 9H-xanthine [extracellular] => 9H-xanthine [cytoplasm] | several | - | - | -
diffusion: 9H-xanthine[e]<=>[c] (reversible) | 9H-xanthine [cytoplasm] => 9H-xanthine [extracellular] | several | - | - | -
diffusion: acetaldehyde[e]<=>[c] | acetaldehyde [extracellular] => acetaldehyde [cytoplasm] | several | - | - | -
diffusion: acetaldehyde[e]<=>[c] (reversible) | acetaldehyde [cytoplasm] => acetaldehyde [extracellular] | several | - | - | -
diffusion: acetaldehyde[m]<=>[c] (reversible) | acetaldehyde [cytoplasm] => acetaldehyde [mitochondrion] | several | - | - | -
diffusion: acetaldehyde[m]<=>[c] | acetaldehyde [mitochondrion] => acetaldehyde [cytoplasm] | several | - | - | -
diffusion: acetate [c]<=>[m] | acetate [cytoplasm] => acetate [mitochondrion] | several | - | KLMA_60040 | -
diffusion: acetate [m]=>[c] | acetate [mitochondrion] => acetate [cytoplasm] | several | - | QCR9 [KLMA_30208] | -
diffusion: acetate [e]<=>[c] (reversible) (arm) | acetate => pmet_r_1554_REV | cytoplasm | - | ADY2 [KLMA_20009] or ADY2 [KLMA_20099] or ADY2 [KLMA_70455] or ATO2 [KLMA_20586] or ATO3 [KLMA_20587] or GRP78 [KLMA_20691] or KLMA_60040 or MCH1 [KLMA_20423] or SSA2 [KLMA_20459] or SSA3 [KLMA_80367] or SSB [KLMA_50592] or SSC1 [KLMA_10712] or SSQ1 [KLMA_50274] | -
diffusion: acetate [e]<=>[c] (reversible) (No1) | 0.00023148 prot_W0T4E2 [cytoplasm] + pmet_r_1554_REV [cytoplasm] => acetate [extracellular] | several | - | ADY2 [KLMA_20009] | -
diffusion: acetate [e]<=>[c] (arm) | acetate => pmet_r_1554 | extracellular | - | ADY2 [KLMA_20009] or ADY2 [KLMA_20099] or ADY2 [KLMA_70455] or ATO2 [KLMA_20586] or ATO3 [KLMA_20587] or GRP78 [KLMA_20691] or KLMA_60040 or MCH1 [KLMA_20423] or SSA2 [KLMA_20459] or SSA3 [KLMA_80367] or SSB [KLMA_50592] or SSC1 [KLMA_10712] or SSQ1 [KLMA_50274] | -
diffusion: acetate [e]<=>[c] (No1) | pmet_r_1554 [extracellular] + 0.00023148 prot_W0T4E2 [cytoplasm] => acetate [cytoplasm] | several | - | ADY2 [KLMA_20009] | -
diffusion: acetate [e]<=>[c] (No2) | pmet_r_1554 [extracellular] + 0.00023148 prot_W0T4M1 [cytoplasm] => acetate [cytoplasm] | several | - | ADY2 [KLMA_20099] | -
diffusion: acetate [e]<=>[c] (No3) | pmet_r_1554 [extracellular] + 0.00023148 prot_W0TGX8 [cytoplasm] => acetate [cytoplasm] | several | - | ADY2 [KLMA_70455] | -
diffusion: acetate [e]<=>[c] (No4) | pmet_r_1554 [extracellular] + 0.00023148 prot_W0TAB1 [cytoplasm] => acetate [cytoplasm] | several | - | ATO2 [KLMA_20586] | -
diffusion: acetate [e]<=>[c] (No5) | pmet_r_1554 [extracellular] + 0.00023148 prot_W0T6L0 [cytoplasm] => acetate [cytoplasm] | several | - | ATO3 [KLMA_20587] | -
diffusion: acetate [e]<=>[c] (No6) | 0.00023148 prot_W0TAL8 [cytoplasm] + pmet_r_1554 [extracellular] => acetate [cytoplasm] | several | - | GRP78 [KLMA_20691] | -
diffusion: acetate [e]<=>[c] (No7) | 0.00023148 prot_W0TEW4 [cytoplasm] + pmet_r_1554 [extracellular] => acetate [cytoplasm] | several | - | KLMA_60040 | -
diffusion: acetate [e]<=>[c] (No8) | 0.00023148 prot_W0T7W7 [cytoplasm] + pmet_r_1554 [extracellular] => acetate [cytoplasm] | several | - | MCH1 [KLMA_20423] | -
diffusion: acetate [e]<=>[c] (No9) | 0.00023148 prot_W0T5M8 [cytoplasm] + pmet_r_1554 [extracellular] => acetate [cytoplasm] | several | - | SSA2 [KLMA_20459] | -
diffusion: acetate [e]<=>[c] (No10) | 0.00023148 prot_W0THY0 [cytoplasm] + pmet_r_1554 [extracellular] => acetate [cytoplasm] | several | - | SSA3 [KLMA_80367] | -
diffusion: acetate [e]<=>[c] (No11) | 0.00023148 prot_W0TEK8 [cytoplasm] + pmet_r_1554 [extracellular] => acetate [cytoplasm] | several | - | SSB [KLMA_50592] | -
diffusion: acetate [e]<=>[c] (No12) | 0.00023148 prot_W0T8D4 [cytoplasm] + pmet_r_1554 [extracellular] => acetate [cytoplasm] | several | - | SSC1 [KLMA_10712] | -
diffusion: acetate [e]<=>[c] (No13) | 0.00023148 prot_W0TD19 [cytoplasm] + pmet_r_1554 [extracellular] => acetate [cytoplasm] | several | - | SSQ1 [KLMA_50274] | -
diffusion: acetate [e]<=>[c] (reversible) (No2) | 0.00023148 prot_W0T4M1 [cytoplasm] + pmet_r_1554_REV [cytoplasm] => acetate [extracellular] | several | - | ADY2 [KLMA_20099] | -
diffusion: acetate [e]<=>[c] (reversible) (No3) | 0.00023148 prot_W0TGX8 [cytoplasm] + pmet_r_1554_REV [cytoplasm] => acetate [extracellular] | several | - | ADY2 [KLMA_70455] | -
diffusion: acetate [e]<=>[c] (reversible) (No4) | 0.00023148 prot_W0TAB1 [cytoplasm] + pmet_r_1554_REV [cytoplasm] => acetate [extracellular] | several | - | ATO2 [KLMA_20586] | -
diffusion: acetate [e]<=>[c] (reversible) (No5) | 0.00023148 prot_W0T6L0 [cytoplasm] + pmet_r_1554_REV [cytoplasm] => acetate [extracellular] | several | - | ATO3 [KLMA_20587] | -
diffusion: acetate [e]<=>[c] (reversible) (No6) | 0.00023148 prot_W0TAL8 [cytoplasm] + pmet_r_1554_REV [cytoplasm] => acetate [extracellular] | several | - | GRP78 [KLMA_20691] | -
diffusion: acetate [e]<=>[c] (reversible) (No7) | 0.00023148 prot_W0TEW4 [cytoplasm] + pmet_r_1554_REV [cytoplasm] => acetate [extracellular] | several | - | KLMA_60040 | -
diffusion: acetate [e]<=>[c] (reversible) (No8) | 0.00023148 prot_W0T7W7 [cytoplasm] + pmet_r_1554_REV [cytoplasm] => acetate [extracellular] | several | - | MCH1 [KLMA_20423] | -
diffusion: acetate [e]<=>[c] (reversible) (No9) | 0.00023148 prot_W0T5M8 [cytoplasm] + pmet_r_1554_REV [cytoplasm] => acetate [extracellular] | several | - | SSA2 [KLMA_20459] | -
diffusion: acetate [e]<=>[c] (reversible) (No10) | 0.00023148 prot_W0THY0 [cytoplasm] + pmet_r_1554_REV [cytoplasm] => acetate [extracellular] | several | - | SSA3 [KLMA_80367] | -
diffusion: acetate [e]<=>[c] (reversible) (No11) | 0.00023148 prot_W0TEK8 [cytoplasm] + pmet_r_1554_REV [cytoplasm] => acetate [extracellular] | several | - | SSB [KLMA_50592] | -
diffusion: acetate [e]<=>[c] (reversible) (No12) | 0.00023148 prot_W0T8D4 [cytoplasm] + pmet_r_1554_REV [cytoplasm] => acetate [extracellular] | several | - | SSC1 [KLMA_10712] | -
diffusion: acetate [e]<=>[c] (reversible) (No13) | 0.00023148 prot_W0TD19 [cytoplasm] + pmet_r_1554_REV [cytoplasm] => acetate [extracellular] | several | - | SSQ1 [KLMA_50274] | -
diffusion: adenosine [e]<=>[c] | adenosine [extracellular] => adenosine [cytoplasm] | several | - | FUN26 [KLMA_30234] | -
diffusion: adenosine [e]<=>[c] (reversible) | adenosine [cytoplasm] => adenosine [extracellular] | several | - | FUN26 [KLMA_30234] | -
diffusion: adenosine 3',5'-bismonophosphate [e]<=>[c] | adenosine 3',5'-bismonophosphate [extracellular] => adenosine 3',5'-bismonophosphate [cytoplasm] | several | - | FUN26 [KLMA_30234] | -
diffusion: adenosine 3',5'-bismonophosphate [e]<=>[c] (reversible) | adenosine 3',5'-bismonophosphate [cytoplasm] => adenosine 3',5'-bismonophosphate [extracellular] | several | - | FUN26 [KLMA_30234] | -
diffusion: alpha-D-glucosamine 6-phosphate[e]<=>[c] | alpha-D-glucosamine 6-phosphate [extracellular] => alpha-D-glucosamine 6-phosphate [cytoplasm] | several | - | - | -
diffusion: alpha-D-glucosamine 6-phosphate[e]<=>[c] (reversible) | alpha-D-glucosamine 6-phosphate [cytoplasm] => alpha-D-glucosamine 6-phosphate [extracellular] | several | - | - | -
diffusion: alpha-D-glucose [e]<=>[c] | alpha-D-glucose [extracellular] => alpha-D-glucose [cytoplasm] | several | - | HGT1 [KLMA_10545] or HGT1 [KLMA_10546] or HGT1 [KLMA_10547] or HGT1 [KLMA_50032] or HXT14 [KLMA_80389] or HXT15 [KLMA_70003] or ITR2 [KLMA_80273] or KHT2 [KLMA_50360] or KHT2 [KLMA_50361] or KHT2 [KLMA_50362] or KLMA_20402 or KLMA_20580 or KLMA_70050 or LAC12 [KLMA_20830] or LAC12 [KLMA_30010] or LAC12 [KLMA_30728] or LAC12 [KLMA_80005] or PLT5 [KLMA_20638] or RAG1 [KLMA_50363] or RAG1 [KLMA_50364] or SNF3 [KLMA_60507] or STL1 [KLMA_30607] or STL1 [KLMA_60180] or TPO1 [KLMA_40096] or TPO3 [KLMA_20544] or ywtG [KLMA_70145] or ywtG [KLMA_80101] | -
diffusion: alpha-D-glucose [e]<=>[c] (reversible) | alpha-D-glucose [cytoplasm] => alpha-D-glucose [extracellular] | several | - | HGT1 [KLMA_10545] or HGT1 [KLMA_10546] or HGT1 [KLMA_10547] or HGT1 [KLMA_50032] or HXT14 [KLMA_80389] or HXT15 [KLMA_70003] or ITR2 [KLMA_80273] or KHT2 [KLMA_50360] or KHT2 [KLMA_50361] or KHT2 [KLMA_50362] or KLMA_20402 or KLMA_20580 or KLMA_70050 or LAC12 [KLMA_20830] or LAC12 [KLMA_30010] or LAC12 [KLMA_30728] or LAC12 [KLMA_80005] or PLT5 [KLMA_20638] or RAG1 [KLMA_50363] or RAG1 [KLMA_50364] or SNF3 [KLMA_60507] or STL1 [KLMA_30607] or STL1 [KLMA_60180] or TPO1 [KLMA_40096] or TPO3 [KLMA_20544] or ywtG [KLMA_70145] or ywtG [KLMA_80101] | -